Propanoate metabolism in Staphylococcus epidermidis VCU120
Subsystem of AGORA2 Staphylococcus epidermidis VCU120, a genome-scale metabolic model of Staphylococcus epidermidis VCU120, version 2.01. It holds 10 reactions and 19 genes.

- 2-Hydroxybutyrate + NAD+ <=> 2-Oxobutanoate + H+ + NADH in the cytosol. 2-Hydroxybutyrate:NAD+ Oxidoreductase (EC 1.1.1.27), encoded by SEVCU120_RS11820 or WP_002458662.1 or SEVCU120_RS11300 or EQW00_RS01975.
- 2-Oxobutanoate + CoA => Formate + Propanoyl-CoA in the cytosol. 2-Oxobutanoate formate lyase (EC 2.3.1.54), encoded by SEVCU120_RS06450.
- phosphate + Propanoyl-CoA => CoA + Propanoyl phosphate in the cytosol. Phosphate acetyltransferase (EC 2.3.1.8), encoded by pta or SEVCU120_RS04190.
- ADP + Propanoyl phosphate <=> ATP + Propionate in the cytosol. Propionate kinase (EC 2.7.2.1), encoded by EQW00_RS05755 or SEVCU120_RS01460.
- (S)-methylmalonyl-CoA(5-) + Pyruvate <=> Oxaloacetate + Propanoyl-CoA in the cytosol. S 2 Methyl 3 oxopropanoyl CoA pyruvate carboxyltransferase, encoded by EQW00_RS08240 or SEVCU120_RS08885.
- Malonyl-CoA + Pyruvate <=> Acetyl-CoA + Oxaloacetate in the cytosol. Malonyl CoA pyruvate carboxytransferase, encoded by SEVCU120_RS08885 or EQW00_RS08240.
- Acetoacetate + ATP + CoA => Acetoacetyl-CoA + AMP + Diphosphate in the cytosol. Acetoacetyl Coenzyme A:Acetate Coa-Transferase (EC 6.2.1.16), encoded by unknown gene and (EQW00_RS10915 or SEVCU120_RS04255 or SEVCU120_RS06305).
- ATP + H+ + Isobutyrate, 2-Methylpropanoate <=> 2-Methylpropanoyl phosphate + ADP in the cytosol. ATP:branched-chain-fatty-acid 1-phosphotransferase, encoded by WP_001832792.1 or WP_002487681.1.
- H2O + (S)-methylmalonyl-CoA(5-) <=> Methylmalonate + CoA + H+ in the cytosol. (S)-Methylmalonyl-CoA hydrolase, encoded by SEVCU120_RS04660.
- CoA + 3-oxopropanoate + NADP+ <=> H+ + Malonyl-CoA + NADPH in the cytosol. 3-Oxopropanoate:NADP+ oxidoreductase (decarboxylating, CoA-acetylating), encoded by EQW00_RS07295 or SEVCU120_RS10810.